Pentose phosphate pathway in Rickettsia prowazekii str. Madrid E
Subsystem of Rickettsia prowazekii str. Madrid E (ModelSEED/ProjectNotebooks), a genome-scale metabolic model of Rickettsia prowazekii str. Madrid E. It holds 5 reactions and 2 genes.
The model file names no subsystems; reactions are grouped by the subsystem or pathway that their identifiers have in BiGG, VMH, KEGG or MetaCyc, so a group may be only a fragment of its pathway.

1. D-Ribose-5-phosphate ketol-isomerase, EC 5.3.1.6
   ribose-5-phosphate <=> D-Ribulose5-phosphate  (cytosol)
   Genes: peg_287

2. D-Ribulose-5-phosphate 3-epimerase, EC 5.1.3.1
   D-Ribulose5-phosphate <=> D-Xylulose5-phosphate  (cytosol)
   Genes: GAP

3. Sedoheptulose-7-phosphate:D-glyceraldehyde-3-phosphate, EC 2.2.1.1
   Sedoheptulose7-phosphate + Glyceraldehyde3-phosphate <=> D-Xylulose5-phosphate + ribose-5-phosphate  (cytosol)
   Genes: GAP

4. D-Xylulose 5-phosphate D-glyceraldehyde-3-phosphate-lyase, EC 4.1.2.22, 4.1.2.9
   Phosphate + D-Xylulose5-phosphate + H+ => Acetylphosphate + Glyceraldehyde3-phosphate + H2O  (cytosol)
   Genes: GAP

5. Sedoheptulose-7-phosphate:D-glyceraldehyde-3-phosphate, EC 2.2.1.2
   Sedoheptulose7-phosphate + Glyceraldehyde3-phosphate <=> D-fructose-6-phosphate + D-Erythrose4-phosphate  (cytosol)
   Genes: GAP

Genes: peg_287, GAP